Vibrio-natriegens-CCUG16371-LB (27410/27410-2020-group-project-group-7_vibrio-natriegens): Aromatic Compound degradation
Organism: Vibrio natriegens
3 reactions and 1 gene.
The model file names no subsystems; reactions are grouped by the subsystem or pathway that their identifiers have in BiGG, VMH, KEGG or MetaCyc, so a group may be only a fragment of its pathway.

reaction | equation | compartment | EC | gene rule | PMID
BZALDH: Benzyl alcohol dehydrogenase | NAD+ + Benzyl alcohol ⇌ H+ + NADH + Benzaldehyde | cytosol | 1.1.1.90 | WP_014233719.1 | -
BZDH: Benzaldehyde dehydrogenase | H2O + NAD+ + Benzaldehyde → 2 H+ + NADH + Benzoate | cytosol | 1.2.1.29 | - | -
PCMEH2pp: P-cresol methylhydroxylase (membrane bound, enzyme) | H2O + P-Cresol + 2 Periplasmic cytochromes c type oxidized → 2 H+ + 4-Hydroxy-benzyl alcohol + 2 Periplasmic cytochromes c type - reduced | periplasm | - | - | -